# Metabolic pathways - Alloactinosynnema sp. L-07 (part 4 of 9)
KEGG pathway alo01100
Organism: Alloactinosynnema sp. L-07 (Prokaryotes > Bacteria > Actinomycetota > Alloactinosynnema)
Projected from a reference pathway through KEGG orthologs, so not all of it need apply to this organism.

Phenylacetate degradation, phenylaxetate => acetyl-CoA/succinyl-CoA (module M00878, partly present):
4) 2-Oxepin-2(3H)-ylideneacetyl-CoA <=> 3-Oxo-5,6-dehydrosuberyl-CoA semialdehyde. 2-Oxepin-2(3H)-ylideneacetyl-CoA + H2O <=> 3-Oxo-5,6-dehydrosuberyl-CoA semialdehyde (R09836, EC 3.3.2.12). Catalysed by oxepin-CoA hydrolase / 3-oxo-5,6-dehydrosuberyl-CoA semialdehyde dehydrogenase: CRK57457.
5) 3-Oxo-5,6-dehydrosuberyl-CoA semialdehyde <=> 3-Oxo-5,6-dehydrosuberyl-CoA. 3-Oxo-5,6-dehydrosuberyl-CoA semialdehyde + NADP+ + H2O <=> 3-Oxo-5,6-dehydrosuberyl-CoA + NADPH + H+ (R09820, EC 1.2.1.91). Catalysed by oxepin-CoA hydrolase / 3-oxo-5,6-dehydrosuberyl-CoA semialdehyde dehydrogenase: CRK57457.
6) 3-Oxo-5,6-dehydrosuberyl-CoA <=> 5-Carboxy-2-pentenoyl-CoA. 3-Oxo-5,6-dehydrosuberyl-CoA + CoA <=> 5-Carboxy-2-pentenoyl-CoA + Acetyl-CoA (R09839, EC 2.3.1.223). Catalysed by 2-(1,2-epoxy-1,2-dihydrophenyl)acetyl-CoA isomerase: CRK61705.
7) 5-Carboxy-2-pentenoyl-CoA <=> (3S)-3-Hydroxyadipyl-CoA. 5-Carboxy-2-pentenoyl-CoA + H2O <=> (3S)-3-Hydroxyadipyl-CoA (R06942, EC 4.2.1.17). Catalysed by enoyl-CoA hydratase: CRK58942, CRK60106; 3-hydroxyacyl-CoA dehydrogenase / enoyl-CoA hydratase / 3-hydroxybutyryl-CoA epimerase: CRK55962.
8) (3S)-3-Hydroxyadipyl-CoA <=> 3-Oxoadipyl-CoA. (3S)-3-Hydroxyadipyl-CoA + NAD+ <=> 3-Oxoadipyl-CoA + NADH + H+ (R06941, EC 1.1.1.157, 1.1.1.35). Catalysed by 3-hydroxybutyryl-CoA dehydrogenase: 3-hydroxybutyryl-CoA (CRK57416), 3-hydroxybutyryl-CoA (CRK59000), 3-hydroxybutyryl-CoA (CRK61413); 3-hydroxyacyl-CoA dehydrogenase / enoyl-CoA hydratase / 3-hydroxybutyryl-CoA epimerase: CRK55962.
9) 3-Oxoadipyl-CoA <=> Succinyl-CoA. Succinyl-CoA + Acetyl-CoA <=> CoA + 3-Oxoadipyl-CoA (R00829, EC 2.3.1.16). Catalysed by acetyl-CoA acyltransferase: CRK55865, CRK56511.

Formaldehyde assimilation, serine pathway (module M00346, partly present):
1) Glycine <=> L-Serine. 5,10-Methylenetetrahydrofolate + Glycine + H2O <=> Tetrahydrofolate + L-Serine (R00945, EC 2.1.2.1). Catalysed by glycine hydroxymethyltransferase: CRK58316, CRK59144, CRK61122.
2) L-Serine <=> Hydroxypyruvate. L-Serine + Glyoxylate <=> Hydroxypyruvate + Glycine (R00588, EC 2.6.1.45). Catalysed by alanine-glyoxylate transaminase / serine-glyoxylate transaminase / serine-pyruvate transaminase: CRK58092.
3) Hydroxypyruvate <=> D-Glycerate. D-Glycerate + NAD+ <=> Hydroxypyruvate + NADH + H+ (R01388, EC 1.1.1.26). Catalysed by glyoxylate reductase: CRK55684.
4) D-Glycerate <=> 2-Phospho-D-glycerate. D-Glycerate + ATP <=> 2-Phospho-D-glycerate + ADP (R08572, EC 2.7.1.165). Catalysed by glycerate 2-kinase: CRK55673.
5) 2-Phospho-D-glycerate <=> Phosphoenolpyruvate. Reaction R00658 (CRK61524), as in step 9 of module M00001.
6) Phosphoenolpyruvate <=> Oxaloacetate. Reaction R00345. No gene is listed for this step.
7) Oxaloacetate <=> (S)-Malate. Reaction R00342 (CRK59891), as in step 10 of module M00009.
8) (S)-Malate <=> L-Malyl-CoA. Reaction R01256. No gene is listed for this step.
9) L-Malyl-CoA <=> Glyoxylate. L-Malyl-CoA <=> Acetyl-CoA + Glyoxylate (R00473, EC 4.1.3.24). Catalysed by malyl-CoA/(S)-citramalyl-CoA lyase: CRK61727.
10) Glyoxylate <=> Glycine. Reaction R00588 (CRK58092), as in step 2 of module M00346.

Methionine salvage pathway (module M00034, partly present):
1) L-Methionine <=> S-Adenosyl-L-methionine. Reaction R00177 (CRK58055, CRK62144), as in step 1 of module M00035.
2) S-Adenosyl-L-methionine <=> S-Adenosylmethioninamine. S-Adenosyl-L-methionine + H+ <=> S-Adenosylmethioninamine + CO2 (R00178, EC 4.1.1.50). Catalysed by S-adenosylmethionine decarboxylase: CRK58341.
3) S-Adenosylmethioninamine <=> 5'-Methylthioadenosine. S-Adenosylmethioninamine + Putrescine <=> 5'-Methylthioadenosine + Spermidine (R01920, EC 2.5.1.16). Catalysed by spermidine synthase: CRK58342.
4) 5'-Methylthioadenosine <=> 5-Methylthio-D-ribose. Reaction R01401. No gene is listed for this step.
5) 5-Methylthio-D-ribose <=> S-Methyl-5-thio-D-ribose 1-phosphate. Reaction R04143. No gene is listed for this step.
- Alternative to steps 4-5: 5'-Methylthioadenosine <=> S-Methyl-5-thio-D-ribose 1-phosphate. 5'-Methylthioadenosine + Orthophosphate <=> Adenine + S-Methyl-5-thio-D-ribose 1-phosphate (R01402, EC 2.4.2.28). Catalysed by purine-nucleoside/S-methyl-5'-thioadenosine phosphorylase / adenosine deaminase: CRK58421.
6) S-Methyl-5-thio-D-ribose 1-phosphate <=> S-Methyl-5-thio-D-ribulose 1-phosphate (R04420, EC 5.3.1.23). Catalysed by methylthioribose-1-phosphate isomerase: CRK55076.
7) S-Methyl-5-thio-D-ribulose 1-phosphate <=> 2,3-Diketo-5-methylthiopentyl-1-phosphate. Reaction R07392. No gene is listed for this step.
8) 2,3-Diketo-5-methylthiopentyl-1-phosphate <=> 2-Hydroxy-3-keto-5-methylthiopentenyl-1-phosphate. Reaction R07393. No gene is listed for this step.
9) 2-Hydroxy-3-keto-5-methylthiopentenyl-1-phosphate <=> 1,2-Dihydroxy-5-(methylthio)pent-1-en-3-one. Reaction R07394. No gene is listed for this step.
- Alternative to steps 8-9: 2,3-Diketo-5-methylthiopentyl-1-phosphate <=> 1,2-Dihydroxy-5-(methylthio)pent-1-en-3-one. 2,3-Diketo-5-methylthiopentyl-1-phosphate + H2O <=> 1,2-Dihydroxy-5-(methylthio)pent-1-en-3-one + Orthophosphate (R07395, EC 3.1.3.77). Catalysed by enolase-phosphatase E1: CRK55074.
10) 1,2-Dihydroxy-5-(methylthio)pent-1-en-3-one <=> 4-Methylthio-2-oxobutanoic acid. 1,2-Dihydroxy-5-(methylthio)pent-1-en-3-one + Oxygen <=> 4-Methylthio-2-oxobutanoic acid + Formate (R07364, EC 1.13.11.54). Catalysed by 1,2-dihydroxy-3-keto-5-methylthiopentene dioxygenase: CRK55075.
11) 4-Methylthio-2-oxobutanoic acid => L-Methionine. Reaction R07396 or R12507. No gene is listed for this step.

Menaquinone biosynthesis, chorismate (+ polyprenyl-PP) => menaquinol (module M00116, partly present):
1) Chorismate <=> Isochorismate (R01717, EC 5.4.4.2). Catalysed by isochorismate synthase: CRK61360.
2) Isochorismate <=> 2-Succinyl-5-enolpyruvyl-6-hydroxy-3-cyclohexene-1-carboxylate. Isochorismate + 2-Oxoglutarate <=> 2-Succinyl-5-enolpyruvyl-6-hydroxy-3-cyclohexene-1-carboxylate + CO2 (R08165, EC 2.2.1.9). Catalysed by 2-succinyl-5-enolpyruvyl-6-hydroxy-3-cyclohexene-1-carboxylate synthase: CRK60152.
3) 2-Succinyl-5-enolpyruvyl-6-hydroxy-3-cyclohexene-1-carboxylate <=> (1R,6R)-6-Hydroxy-2-succinylcyclohexa-2,4-diene-1-carboxylate. Reaction R08166. No gene is listed for this step.
4) (1R,6R)-6-Hydroxy-2-succinylcyclohexa-2,4-diene-1-carboxylate <=> 2-Succinylbenzoate. 2-Succinylbenzoate + H2O <=> (1R,6R)-6-Hydroxy-2-succinylcyclohexa-2,4-diene-1-carboxylate (R04031, EC 4.2.1.113). Catalysed by o-succinylbenzoate synthase: CRK57283, CRK61263, CRK62001.
5) 2-Succinylbenzoate <=> 2-Succinylbenzoyl-CoA. ATP + 2-Succinylbenzoate + CoA <=> AMP + Diphosphate + 2-Succinylbenzoyl-CoA (R04030, EC 6.2.1.26). Catalysed by o-succinylbenzoate---CoA ligase: CRK60156.
6) 2-Succinylbenzoyl-CoA <=> 1,4-Dihydroxy-2-naphthoyl-CoA. 2-Succinylbenzoyl-CoA <=> 1,4-Dihydroxy-2-naphthoyl-CoA + H2O (R07263, EC 4.1.3.36). Catalysed by naphthoate synthase: CRK60154.
7) 1,4-Dihydroxy-2-naphthoyl-CoA <=> 1,4-Dihydroxy-2-naphthoate. Reaction R07262. No gene is listed for this step.
8) 1,4-Dihydroxy-2-naphthoate + all-trans-Polyprenyl diphosphate <=> Demethylmenaquinol. all-trans-Polyprenyl diphosphate + 1,4-Dihydroxy-2-naphthoate <=> Demethylmenaquinol + Diphosphate + CO2 (R10757, EC 2.5.1.74). Catalysed by 1,4-dihydroxy-2-naphthoate polyprenyltransferase: CRK60161.
9) Demethylmenaquinol <=> Menaquinol. Demethylmenaquinol + S-Adenosyl-L-methionine <=> Menaquinol + S-Adenosyl-L-homocysteine (R09736, EC 2.1.1.163). Catalysed by demethylmenaquinone methyltransferase / 2-methoxy-6-polyprenyl-1,4-benzoquinol methylase: CRK60138.

Methionine biosynthesis, aspartate => homoserine => methionine (module M00017, partly present):
1) L-Aspartate <=> 4-Phospho-L-aspartate. Reaction R00480 (CRK61015), as in step 1 of module M00016.
2) 4-Phospho-L-aspartate <=> L-Aspartate 4-semialdehyde. Reaction R02291 (CRK61016), as in step 2 of module M00016.
3) L-Aspartate 4-semialdehyde <=> L-Homoserine. Reaction R01773 (CRK59165), as in step 3 of module M00018. Alternatively: Reaction R01775 (CRK59165), as in step 3 of module M00018.
4) L-Homoserine <=> O-Succinyl-L-homoserine. Reaction R01777. No gene is listed for this step.
5) O-Succinyl-L-homoserine <=> L-Cystathionine. O-Succinyl-L-homoserine + L-Cysteine <=> L-Cystathionine + Succinate (R03260, EC 2.5.1.48). Catalysed by cystathionine gamma-synthase: CRK61568.
6) From the product of step 3: L-Homoserine <=> O-Phospho-L-homoserine. Reaction R01771 (CRK59163), as in step 4 of module M00018.
7) O-Phospho-L-homoserine <=> L-Cystathionine. Reaction R13363. No gene is listed for this step.
8) L-Cystathionine <=> L-Homocysteine. Reaction R01286. No gene is listed for this step.
9) L-Homocysteine <=> L-Methionine. 5-Methyltetrahydrofolate + L-Homocysteine <=> Tetrahydrofolate + L-Methionine (R00946, EC 2.1.1.13). Catalysed by 5-methyltetrahydrofolate--homocysteine methyltransferase: CRK56406, CRK56656.

NAD biosynthesis, tryptophan => quinolinate => NAD (module M00912, partly present):
1) L-Tryptophan <=> L-Formylkynurenine. L-Tryptophan + Oxygen <=> L-Formylkynurenine (R00678, EC 1.13.11.11). Catalysed by tryptophan 2,3-dioxygenase: CRK56716, CRK57979.
2) L-Formylkynurenine <=> L-Kynurenine. L-Formylkynurenine + H2O <=> Formate + L-Kynurenine (R01959, EC 3.5.1.9). Catalysed by arylformamidase: CRK56717.
3) L-Kynurenine <=> 3-Hydroxy-L-kynurenine. L-Kynurenine + Oxygen + NADPH + H+ <=> 3-Hydroxy-L-kynurenine + NADP+ + H2O (R01960, EC 1.14.13.9). Catalysed by kynurenine 3-monooxygenase: CRK62222.
4) 3-Hydroxy-L-kynurenine <=> 3-Hydroxyanthranilate. 3-Hydroxy-L-kynurenine + H2O <=> 3-Hydroxyanthranilate + L-Alanine (R02668, EC 3.7.1.3). Catalysed by kynureninase: CRK56715, CRK57978.
5) 3-Hydroxyanthranilate <=> 2-Amino-3-carboxymuconate semialdehyde. Reaction R02665. No gene is listed for this step.
6) 2-Amino-3-carboxymuconate semialdehyde <=> Quinolinate. Quinolinate + H2O <=> 2-Amino-3-carboxymuconate semialdehyde (R04293). Non-enzymatic.
7) Quinolinate <=> Nicotinate D-ribonucleotide. Reaction R03348 (CRK58846), as in step 3 of module M00115.
8) Nicotinate D-ribonucleotide <=> Deamino-NAD+. Reaction R03005 (CRK55491), as in step 4 of module M00115.
9) Deamino-NAD+ <=> NAD+. Reaction R00257 (CRK55331, CRK61848), as in step 5 of module M00115.

PreQ1 biosynthesis, GTP => 7-Aminomethyl-7-deazaguanine (module M00988, partly present):
1) GTP <=> Formamidopyrimidine nucleoside triphosphate. Reaction R00428 (CRK61133), as in step 1 of module M00126.
2) Formamidopyrimidine nucleoside triphosphate <=> 2,5-Diaminopyrimidine nucleoside triphosphate. Reaction R05046 (CRK61133), as in step 2 of module M00126.
3) 2,5-Diaminopyrimidine nucleoside triphosphate <=> 2,5-Diamino-6-(5'-triphosphoryl-3',4'-trihydroxy-2'-oxopentyl)-amino-4-oxopyrimidine. Reaction R05048 (CRK61133), as in step 3 of module M00126.
4) 2,5-Diamino-6-(5'-triphosphoryl-3',4'-trihydroxy-2'-oxopentyl)-amino-4-oxopyrimidine <=> 7,8-Dihydroneopterin 3'-triphosphate. Reaction R04639 (CRK61133), as in step 4 of module M00126.
5) 7,8-Dihydroneopterin 3'-triphosphate <=> 6-Carboxy-5,6,7,8-tetrahydropterin. 7,8-Dihydroneopterin 3'-triphosphate + H2O <=> 6-Carboxy-5,6,7,8-tetrahydropterin + Acetaldehyde + Triphosphate (R09959, EC 4.1.2.50). Catalysed by 6-pyruvoyltetrahydropterin/6-carboxytetrahydropterin synthase: CRK55219, CRK55238.
6) 6-Carboxy-5,6,7,8-tetrahydropterin <=> 7-Carboxy-7-carbaguanine. 6-Carboxy-5,6,7,8-tetrahydropterin <=> 7-Carboxy-7-carbaguanine + Ammonia (R10002, EC 4.3.99.3). Catalysed by 7-carboxy-7-deazaguanine synthase: CRK55220.
7) 7-Carboxy-7-carbaguanine <=> 7-Cyano-7-carbaguanine. 2 ATP + Ammonia + 7-Carboxy-7-carbaguanine <=> 2 AMP + 2 Diphosphate + 7-Cyano-7-carbaguanine (R09978, EC 6.3.4.20). Catalysed by 7-cyano-7-deazaguanine synthase: CRK55202, CRK55222.
8) 7-Cyano-7-carbaguanine <=> 7-Aminomethyl-7-carbaguanine. Reaction R07605. No gene is listed for this step.

Shikimate pathway, phosphoenolpyruvate + erythrose-4P => chorismate (module M00022, partly present):
1) Phosphoenolpyruvate + D-Erythrose 4-phosphate <=> 2-Dehydro-3-deoxy-D-arabino-heptonate 7-phosphate. Phosphoenolpyruvate + D-Erythrose 4-phosphate + H2O <=> 2-Dehydro-3-deoxy-D-arabino-heptonate 7-phosphate + Orthophosphate (R01826, EC 2.5.1.54). Catalysed by 3-deoxy-7-phosphoheptulonate synthase: CRK55721; 3-deoxy-7-phosphoheptulonate synthase: CRK55066.
2) 2-Dehydro-3-deoxy-D-arabino-heptonate 7-phosphate <=> 3-Dehydroquinate. 2-Dehydro-3-deoxy-D-arabino-heptonate 7-phosphate <=> 3-Dehydroquinate + Orthophosphate (R03083, EC 4.2.3.4). Catalysed by 3-dehydroquinate synthase: CRK58075.
3) 3-Dehydroquinate <=> 3-Dehydroshikimate. 3-Dehydroquinate <=> 3-Dehydroshikimate + H2O (R03084, EC 4.2.1.10). Catalysed by 3-dehydroquinate dehydratase II: CRK58074.
4) 3-Dehydroshikimate <=> Shikimate. Reaction R02413. No gene is listed for this step.
5) Shikimate <=> Shikimate 3-phosphate. ATP + Shikimate <=> ADP + Shikimate 3-phosphate (R02412, EC 2.7.1.71). Catalysed by shikimate kinase: CRK58076.
6) Shikimate 3-phosphate <=> 5-O-(1-Carboxyvinyl)-3-phosphoshikimate. Phosphoenolpyruvate + Shikimate 3-phosphate <=> Orthophosphate + 5-O-(1-Carboxyvinyl)-3-phosphoshikimate (R03460, EC 2.5.1.19). Catalysed by 3-phosphoshikimate 1-carboxyvinyltransferase: CRK59693.
7) 5-O-(1-Carboxyvinyl)-3-phosphoshikimate <=> Chorismate. 5-O-(1-Carboxyvinyl)-3-phosphoshikimate <=> Chorismate + Orthophosphate (R01714, EC 4.2.3.5). Catalysed by chorismate synthase: CRK58077.

Tryptophan biosynthesis, chorismate => tryptophan (module M00023, partly present):
1) Chorismate <=> Anthranilate. Chorismate + Ammonia <=> Anthranilate + Pyruvate + H2O (R00985, EC 4.1.3.27). Catalysed by anthranilate synthase component I: CRK58802. Alternatively: Chorismate + L-Glutamine <=> Anthranilate + Pyruvate + L-Glutamate (R00986, EC 4.1.3.27). Catalysed by anthranilate synthase component I: CRK58802.
2) Anthranilate <=> N-(5-Phospho-D-ribosyl)anthranilate. N-(5-Phospho-D-ribosyl)anthranilate + Diphosphate <=> Anthranilate + 5-Phospho-alpha-D-ribose 1-diphosphate (R01073, EC 2.4.2.18). Catalysed by anthranilate phosphoribosyltransferase: CRK55687, CRK58151, CRK62138.
3) N-(5-Phospho-D-ribosyl)anthranilate <=> 1-(2-Carboxyphenylamino)-1-deoxy-D-ribulose 5-phosphate (R03509, EC 5.3.1.24). Catalysed by phosphoribosylanthranilate isomerase: CRK58157, CRK58948, CRK62142; phosphoribosyl isomerase A: CRK58823.
4) 1-(2-Carboxyphenylamino)-1-deoxy-D-ribulose 5-phosphate <=> Indoleglycerol phosphate. 1-(2-Carboxyphenylamino)-1-deoxy-D-ribulose 5-phosphate <=> Indoleglycerol phosphate + CO2 + H2O (R03508, EC 4.1.1.48). Catalysed by indole-3-glycerol phosphate synthase: CRK58158, CRK58800, CRK62143.
5) Indoleglycerol phosphate <=> L-Tryptophan. L-Serine + Indoleglycerol phosphate <=> L-Tryptophan + D-Glyceraldehyde 3-phosphate + H2O (R02722, EC 4.2.1.20). Catalysed by tryptophan synthase alpha chain: CRK58152, CRK58798, CRK62139; tryptophan synthase beta chain: CRK58799; tryptophan synthase beta chain: CRK57994, CRK58156, CRK58855.

De novo pyrimidine biosynthesis, glutamine (+ PRPP) => UMP (module M00051, partly present):
1) L-Glutamine <=> Carbamoyl phosphate. Reaction R00575 (CRK58062, CRK58063), as in step 2 of module M00978.
2) Carbamoyl phosphate <=> N-Carbamoyl-L-aspartate. Carbamoyl phosphate + L-Aspartate <=> Orthophosphate + N-Carbamoyl-L-aspartate (R01397, EC 2.1.3.2). Catalysed by aspartate carbamoyltransferase catalytic subunit: CRK58066.
3) N-Carbamoyl-L-aspartate <=> (S)-Dihydroorotate. (S)-Dihydroorotate + H2O <=> N-Carbamoyl-L-aspartate (R01993, EC 3.5.2.3). Catalysed by dihydroorotase: CRK58065.
4) (S)-Dihydroorotate <=> Orotate. (S)-Dihydroorotate + Quinone <=> Orotate + Hydroquinone (R01868, EC 1.3.5.2). Catalysed by dihydroorotate dehydrogenase: CRK58460.
5) Orotate + 5-Phospho-alpha-D-ribose 1-diphosphate <=> Orotidine 5'-phosphate. Orotidine 5'-phosphate + Diphosphate <=> Orotate + 5-Phospho-alpha-D-ribose 1-diphosphate (R01870, EC 2.4.2.10). Catalysed by orotate phosphoribosyltransferase: CRK60525.
6) Orotidine 5'-phosphate <=> UMP. Orotidine 5'-phosphate <=> UMP + CO2 (R00965, EC 4.1.1.23). Catalysed by orotidine-5'-phosphate decarboxylase: CRK58061.

F420 biosynthesis, archaea (module M00378, partly present):
1) 5-Amino-6-(1-D-ribitylamino)uracil <=> 5-Amino-5-(4-hydroxybenzyl)-6-(D-ribitylimino)-5,6-dihydrouracil. 5-Amino-6-(1-D-ribitylamino)uracil + L-Tyrosine + S-Adenosyl-L-methionine <=> 5-Amino-5-(4-hydroxybenzyl)-6-(D-ribitylimino)-5,6-dihydrouracil + Iminoglycine + L-Methionine + 5'-Deoxyadenosine (R12161, EC 2.5.1.147). Catalysed by FO synthase: CRK57346.
2) 5-Amino-5-(4-hydroxybenzyl)-6-(D-ribitylimino)-5,6-dihydrouracil <=> 7,8-Didemethyl-8-hydroxy-5-deazariboflavin. 5-Amino-5-(4-hydroxybenzyl)-6-(D-ribitylimino)-5,6-dihydrouracil + S-Adenosyl-L-methionine <=> 7,8-Didemethyl-8-hydroxy-5-deazariboflavin + Ammonia + L-Methionine + 5'-Deoxyadenosine (R12162, EC 4.3.1.32). Catalysed by FO synthase: CRK57346.
3) New starting compound: (2S)-2-Phospholactate <=> (2S)-Lactyl-2-diphospho-5'-guanosine. (2S)-2-Phospholactate + GTP <=> (2S)-Lactyl-2-diphospho-5'-guanosine + Diphosphate (R09397, EC 2.7.7.68). Catalysed by 2-phospho-L-lactate/phosphoenolpyruvate guanylyltransferase: CRK58729.
4) (2S)-Lactyl-2-diphospho-5'-guanosine + 7,8-Didemethyl-8-hydroxy-5-deazariboflavin <=> Coenzyme F420-0. 7,8-Didemethyl-8-hydroxy-5-deazariboflavin + (2S)-Lactyl-2-diphospho-5'-guanosine <=> Coenzyme F420-0 + GMP (R09398, EC 2.7.8.28). Catalysed by LPPG:FO 2-phospho-L-lactate transferase: CRK59728.
5) Coenzyme F420-0 <=> Coenzyme F420-1. Coenzyme F420-0 + GTP + L-Glutamate <=> Coenzyme F420-1 + GDP + Orthophosphate (R09399, EC 6.3.2.31). Catalysed by dehydro coenzyme F420 reductase / coenzyme F420-0:L-glutamate ligase / coenzyme F420-1:gamma-L-glutamate ligase: CRK59729.
6) Coenzyme F420-1 <=> Coenzyme F420. Coenzyme F420-1 + GTP + L-Glutamate <=> Coenzyme F420 + GDP + Orthophosphate (R09400, EC 6.3.2.34). Catalysed by dehydro coenzyme F420 reductase / coenzyme F420-0:L-glutamate ligase / coenzyme F420-1:gamma-L-glutamate ligase: CRK59729.

Pyocyanine biosynthesis, chorismate => pyocyanine (module M00835, partly present):
1) Chorismate <=> 2-Amino-2-deoxyisochorismate. 2-Amino-2-deoxyisochorismate + L-Glutamate <=> Chorismate + L-Glutamine (R08956, EC 2.6.1.86). Catalysed by 2-amino-4-deoxychorismate synthase: CRK58741.
2) 2-Amino-2-deoxyisochorismate <=> (5S,6S)-6-Amino-5-hydroxycyclohexa-1,3-diene-1-carboxylate. 2-Amino-2-deoxyisochorismate + H2O <=> (5S,6S)-6-Amino-5-hydroxycyclohexa-1,3-diene-1-carboxylate + Pyruvate (R11463, EC 3.3.2.15). Catalysed by trans-2,3-dihydro-3-hydroxyanthranilic acid synthase: CRK58740.
3) (5S,6S)-6-Amino-5-hydroxycyclohexa-1,3-diene-1-carboxylate <=> (1R,6S)-6-Amino-5-oxocyclohex-2-ene-1-carboxylate (R09707, EC 5.3.3.17). Catalysed by trans-2,3-dihydro-3-hydroxyanthranilate isomerase: CRK58744.
4) (1R,6S)-6-Amino-5-oxocyclohex-2-ene-1-carboxylate <=> (1R,5aS,6R)-4a-Hydroxy-1,4,4a,5,5a,6,9,10a-octahydrophenazine-1,6-dicarboxylate. 2 (1R,6S)-6-Amino-5-oxocyclohex-2-ene-1-carboxylate <=> (1R,5aS,6R)-4a-Hydroxy-1,4,4a,5,5a,6,9,10a-octahydrophenazine-1,6-dicarboxylate + H2O (R11568). Catalysed by phenazine biosynthesis protein: CRK58745.
5) (1R,5aS,6R)-4a-Hydroxy-1,4,4a,5,5a,6,9,10a-octahydrophenazine-1,6-dicarboxylate <=> (1R,6R)-1,4,5,5a,6,9-Hexahydrophenazine-1,6-dicarboxylate. (1R,5aS,6R)-4a-Hydroxy-1,4,4a,5,5a,6,9,10a-octahydrophenazine-1,6-dicarboxylate <=> (1R,6R)-1,4,5,5a,6,9-Hexahydrophenazine-1,6-dicarboxylate + H2O (R11569). Catalysed by phenazine biosynthesis protein: CRK58745.
6) (1R,6R)-1,4,5,5a,6,9-Hexahydrophenazine-1,6-dicarboxylate <=> (1R,10aS)-1,4,10,10a-Tetrahydrophenazine-1-carboxylate. (1R,6R)-1,4,5,5a,6,9-Hexahydrophenazine-1,6-dicarboxylate + Oxygen <=> (1R,10aS)-1,4,10,10a-Tetrahydrophenazine-1-carboxylate + Hydrogen peroxide + CO2 (R11570). Non-enzymatic.
7) (1R,10aS)-1,4,10,10a-Tetrahydrophenazine-1-carboxylate <=> (10aS)-10,10a-Dihydrophenazine-1-carboxylate. (1R,10aS)-1,4,10,10a-Tetrahydrophenazine-1-carboxylate + Oxygen <=> (10aS)-10,10a-Dihydrophenazine-1-carboxylate + Hydrogen peroxide (R11491, EC 1.10.3.16). Catalysed by dihydrophenazinedicarboxylate synthase: CRK58743.
8) (10aS)-10,10a-Dihydrophenazine-1-carboxylate <=> 5,10-Dihydrophenazine-1-carboxylate (R11576). Non-enzymatic.
9) 5,10-Dihydrophenazine-1-carboxylate <=> Phenazine-1-carboxylate. 5,10-Dihydrophenazine-1-carboxylate + Oxygen <=> Phenazine-1-carboxylate + Hydrogen peroxide (R11577). Non-enzymatic.
10) Phenazine-1-carboxylate <=> 5-Methylphenazine-1-carboxylate. Reaction R11533. No gene is listed for this step.
11) 5-Methylphenazine-1-carboxylate <=> Pyocyanine. Reaction R11346. No gene is listed for this step.

Thiamine biosynthesis, prokaryotes, AIR (+ DXP/glycine) => TMP/TPP (module M00895, partly present):
1) Sulfur-carrier protein <=> Adenylyl-[sulfur-carrier protein]. Reaction R07459. No gene is listed for this step.
2) Adenylyl-[sulfur-carrier protein] <=> Thiocarboxy-[sulfur-carrier protein]. Reaction R07461. No gene is listed for this step.
3) New starting compound: Glycine <=> Iminoglycine. Glycine + Oxygen <=> Iminoglycine + Hydrogen peroxide (R07463, EC 1.4.3.19). Catalysed by glycine oxidase: CRK61239.
4) 1-Deoxy-D-xylulose 5-phosphate + Iminoglycine + Thiocarboxy-[sulfur-carrier protein] <=> 2-[(2R,5Z)-2-Carboxy-4-methylthiazol-5(2H)-ylidene]ethyl phosphate. 1-Deoxy-D-xylulose 5-phosphate + Iminoglycine + Thiocarboxy-[sulfur-carrier protein] <=> 2-[(2R,5Z)-2-Carboxy-4-methylthiazol-5(2H)-ylidene]ethyl phosphate + Sulfur-carrier protein + 2 H2O (R10247, EC 2.8.1.10). Catalysed by thiazole synthase: CRK61241.
5) 2-[(2R,5Z)-2-Carboxy-4-methylthiazol-5(2H)-ylidene]ethyl phosphate <=> 2-(2-Carboxy-4-methylthiazol-5-yl)ethyl phosphate. Reaction R09977. No gene is listed for this step.
6) New starting compound: Aminoimidazole ribotide <=> 4-Amino-2-methyl-5-(phosphooxymethyl)pyrimidine. Aminoimidazole ribotide + S-Adenosyl-L-methionine <=> 4-Amino-2-methyl-5-(phosphooxymethyl)pyrimidine + 5'-Deoxyadenosine + L-Methionine + Formate + CO (R03472, EC 4.1.99.17). Catalysed by phosphomethylpyrimidine synthase: CRK61244.
7) 4-Amino-2-methyl-5-(phosphooxymethyl)pyrimidine <=> 4-Amino-5-hydroxymethyl-2-methylpyrimidine diphosphate. ATP + 4-Amino-2-methyl-5-(phosphooxymethyl)pyrimidine <=> ADP + 4-Amino-5-hydroxymethyl-2-methylpyrimidine diphosphate (R04509, EC 2.7.4.7). Catalysed by hydroxymethylpyrimidine/phosphomethylpyrimidine kinase: CRK61243.
8) 4-Amino-5-hydroxymethyl-2-methylpyrimidine diphosphate + 2-(2-Carboxy-4-methylthiazol-5-yl)ethyl phosphate <=> Thiamin monophosphate. 4-Amino-5-hydroxymethyl-2-methylpyrimidine diphosphate + 2-(2-Carboxy-4-methylthiazol-5-yl)ethyl phosphate <=> Thiamin monophosphate + Diphosphate + CO2 (R10712, EC 2.5.1.3). Catalysed by thiamine-phosphate pyrophosphorylase: CRK61238.
9) Thiamin monophosphate <=> Thiamin diphosphate. ATP + Thiamin monophosphate <=> ADP + Thiamin diphosphate (R00617, EC 2.7.4.16). Catalysed by thiamine-monophosphate kinase: CRK58714.

Trans-cinnamate degradation, trans-cinnamate => acetyl-CoA (module M00545, partly present):
1) trans-Cinnamate <=> cis-3-(3-Carboxyethenyl)-3,5-cyclohexadiene-1,2-diol. trans-Cinnamate + Oxygen + NADH + H+ <=> cis-3-(3-Carboxyethenyl)-3,5-cyclohexadiene-1,2-diol + NAD+ (R06783, EC 1.14.12.19). Catalysed by 3-phenylpropionate/trans-cinnamate dioxygenase ferredoxin reductase component: CRK55028; 3-phenylpropionate/trans-cinnamate dioxygenase ferredoxin component: CRK56354.
2) cis-3-(3-Carboxyethenyl)-3,5-cyclohexadiene-1,2-diol <=> trans-2,3-Dihydroxycinnamate. Reaction R06785. No gene is listed for this step.
3) From the substrate of step 1: trans-Cinnamate <=> trans-3-Hydroxycinnamate. Reaction R06781. No gene is listed for this step.
4) trans-3-Hydroxycinnamate <=> trans-2,3-Dihydroxycinnamate. trans-3-Hydroxycinnamate + Oxygen + NADH + H+ <=> trans-2,3-Dihydroxycinnamate + H2O + NAD+ (R06787, EC 1.14.13.127). Catalysed by 3-(3-hydroxy-phenyl)propionate hydroxylase: CRK59933.
5) trans-2,3-Dihydroxycinnamate <=> 2-Hydroxy-6-ketononatrienedioate. Reaction R06788. No gene is listed for this step.
6) 2-Hydroxy-6-ketononatrienedioate <=> 2-Hydroxy-2,4-pentadienoate. Reaction R06789. No gene is listed for this step.
7) 2-Hydroxy-2,4-pentadienoate <=> 4-Hydroxy-2-oxopentanoate. Reaction R02601 (CRK56591, CRK57816, CRK59601), as in step 5 of module M00569.
8) 4-Hydroxy-2-oxopentanoate <=> Acetaldehyde. Reaction R00750 (CRK56593, CRK57279, CRK57814, CRK59599), as in step 6 of module M00569.
9) Acetaldehyde <=> Acetyl-CoA. Reaction R00228 (CRK56592, CRK57815, CRK59600), as in step 7 of module M00569.

Purine degradation, xanthine => urea (module M00546, partly present):
1) Xanthine <=> Urate. Reaction R02103 or R02107. No gene is listed for this step.
2) Urate <=> 5-Hydroxyisourate. Urate + Oxygen + H2O <=> 5-Hydroxyisourate + Hydrogen peroxide (R02106, EC 1.7.3.3). Catalysed by urate oxidase: CRK55966.
3) 5-Hydroxyisourate <=> 5-Hydroxy-2-oxo-4-ureido-2,5-dihydro-1H-imidazole-5-carboxylate. 5-Hydroxyisourate + H2O <=> 5-Hydroxy-2-oxo-4-ureido-2,5-dihydro-1H-imidazole-5-carboxylate (R06601, EC 3.5.2.17). Catalysed by 5-hydroxyisourate hydrolase: CRK55965.
4) 5-Hydroxy-2-oxo-4-ureido-2,5-dihydro-1H-imidazole-5-carboxylate <=> (S)-Allantoin. 5-Hydroxy-2-oxo-4-ureido-2,5-dihydro-1H-imidazole-5-carboxylate <=> (S)-Allantoin + CO2 (R06604, EC 4.1.1.97). Catalysed by 2-oxo-4-hydroxy-4-carboxy-5-ureidoimidazoline decarboxylase: CRK55964.
5) (S)-Allantoin <=> Allantoate. (S)-Allantoin + H2O <=> Allantoate (R02425, EC 3.5.2.5). Catalysed by allantoinase: CRK58642.
6) Allantoate <=> Urea. Allantoate + H2O <=> (S)-Ureidoglycolate + Urea (R02422, EC 3.5.3.4). Catalysed by allantoicase: CRK58641.

Pyrimidine degradation, uracil => beta-alanine, thymine => 3-aminoisobutanoate (module M00046, partly present):
1) Uracil <=> 5,6-Dihydrouracil. Reaction R00978 or R00977. No gene is listed for this step.
2) 5,6-Dihydrouracil <=> 3-Ureidopropionate. 5,6-Dihydrouracil + H2O <=> 3-Ureidopropionate (R02269, EC 3.5.2.2). Catalysed by dihydropyrimidinase: CRK55917.
3) 3-Ureidopropionate <=> beta-Alanine. 3-Ureidopropionate + H2O <=> beta-Alanine + CO2 + Ammonia (R00905, EC 3.5.1.6). Catalysed by beta-ureidopropionase: CRK55918; beta-ureidopropionase / N-carbamoyl-L-amino-acid hydrolase: CRK59659.
4) New starting compound: Thymine <=> (R)-5,6-Dihydrothymine. Reaction R01415 or R11026. No gene is listed for this step.
5) (R)-5,6-Dihydrothymine <=> (R)-3-Ureidoisobutyrate. (R)-5,6-Dihydrothymine + H2O <=> (R)-3-Ureidoisobutyrate (R03055, EC 3.5.2.2). Catalysed by dihydropyrimidinase: CRK55917.
6) (R)-3-Ureidoisobutyrate <=> (R)-3-Amino-2-methylpropanoate. (R)-3-Ureidoisobutyrate + H2O <=> (R)-3-Amino-2-methylpropanoate + CO2 + Ammonia (R04666, EC 3.5.1.6). Catalysed by beta-ureidopropionase: CRK55918; beta-ureidopropionase / N-carbamoyl-L-amino-acid hydrolase: CRK59659.

Ectoine biosynthesis, aspartate => ectoine (module M00033, partly present):
1) L-Aspartate <=> 4-Phospho-L-aspartate. Reaction R00480 (CRK61015), as in step 1 of module M00016.
2) 4-Phospho-L-aspartate <=> L-Aspartate 4-semialdehyde. Reaction R02291 (CRK61016), as in step 2 of module M00016.
3) L-Aspartate 4-semialdehyde <=> L-2,4-Diaminobutanoate. L-Glutamate + L-Aspartate 4-semialdehyde <=> 2-Oxoglutarate + L-2,4-Diaminobutanoate (R06977, EC 2.6.1.76). Catalysed by diaminobutyrate-2-oxoglutarate transaminase: CRK57299, CRK61226.
4) L-2,4-Diaminobutanoate <=> N(gamma)-Acetyldiaminobutyrate. Reaction R06978. No gene is listed for this step.
5) N(gamma)-Acetyldiaminobutyrate <=> Ectoine. N(gamma)-Acetyldiaminobutyrate <=> H2O + Ectoine (R06979, EC 4.2.1.108). Catalysed by L-ectoine synthase: CRK58153, CRK58858, CRK62140.

Tyrosine degradation, tyrosine => homogentisate (module M00044, partly present):
1) L-Tyrosine <=> 3-(4-Hydroxyphenyl)pyruvate. L-Tyrosine + 2-Oxoglutarate <=> 3-(4-Hydroxyphenyl)pyruvate + L-Glutamate (R00734, EC 2.6.1.9). Catalysed by histidinol-phosphate aminotransferase: CRK58835, CRK60941, CRK61828.
2) 3-(4-Hydroxyphenyl)pyruvate <=> Homogentisate. 3-(4-Hydroxyphenyl)pyruvate + Oxygen <=> Homogentisate + CO2 (R02521, EC 1.13.11.27). Catalysed by 4-hydroxyphenylpyruvate dioxygenase: CRK61575.
3) Homogentisate <=> 4-Maleylacetoacetate. Homogentisate + Oxygen <=> 4-Maleylacetoacetate (R02519, EC 1.13.11.5). Catalysed by homogentisate 1,2-dioxygenase: CRK60833.
4) 4-Maleylacetoacetate <=> 4-Fumarylacetoacetate. Reaction R03181. No gene is listed for this step.
5) 4-Fumarylacetoacetate <=> Acetoacetate + Fumarate. Acetoacetate + Fumarate <=> 4-Fumarylacetoacetate + H2O (R01364, EC 3.7.1.2). Catalysed by fumarylacetoacetase: CRK60835.

Pantothenate biosynthesis, valine/L-aspartate => pantothenate (module M00119, partly present):
1) L-Valine <=> 3-Methyl-2-oxobutanoic acid. Reaction R01214 (CRK55664, CRK56749, CRK57281), as in step 5 of module M00019.
2) 3-Methyl-2-oxobutanoic acid <=> 2-Dehydropantoate. 5,10-Methylenetetrahydrofolate + 3-Methyl-2-oxobutanoic acid + H2O <=> Tetrahydrofolate + 2-Dehydropantoate (R01226, EC 2.1.2.11). Catalysed by 3-methyl-2-oxobutanoate hydroxymethyltransferase: CRK61847.
